iZM_SDSU (nnguyen3/Zmobilis-OptKnock): Intracellular demand
Organism: Zymomonas mobilis subsp. mobilis ZM4 = ATCC 31821
6 reactions.

Boundary reactions, cytosol, leaves the system: S-Adenosyl-4-methylthio-2-oxobutanoate; 5'-deoxyribose; Oxamate; Aminoacetaldehyde; P-Cresol; (2R,4S)-2-methyl-2,3,3,4-tetrahydroxytetrahydrofuran.